# Carbon metabolism - Thermocrinis ruber
KEGG pathway trd01200
Organism: Thermocrinis ruber (Prokaryotes > Bacteria > Aquificota > Thermocrinis)
Genes are placed on KEGG's reference pathway by orthology. The organism may not use every step.
Class: Pathway map

Carbon metabolism is the most basic aspect of life. This map presents an overall view of central carbon metabolism, where the number of carbons is shown for each compound denoted by a circle, excluding a cofactor (CoA, CoM, THF, or THMPT) that is replaced by an asterisk. The map contains carbon utilization pathways of glycolysis (map00010), pentose phosphate pathway (map00030), and citrate cycle (map00020), and six known carbon fixation pathways (map00710 and map00720) as well as some pathways of methane metabolism (map00680). The six carbon fixation pathways are: (1) reductive pentose phosphate cycle (Calvin cycle) in plants and cyanobacteria that perform oxygenic photosynthesis, (2) reductive citrate cycle in photosynthetic green sulfur bacteria and some chemolithoautotrophs, (3) 3-hydroxypropionate bi-cycle in photosynthetic green nonsulfur bacteria, two variants of 4-hydroxybutyrate pathways in Crenarchaeota called (4) hydroxypropionate-hydroxybutyrate cycle and (5) dicarboxylate-hydroxybutyrate cycle, and (6) reductive acetyl-CoA pathway in methanogenic bacteria.

Pentose phosphate pathway (Pentose phosphate cycle) (module M00004, complete in this genome):
Step 1: beta-D-Glucose 6-phosphate => D-Glucono-1,5-lactone 6-phosphate. beta-D-Glucose 6-phosphate + NADP+ <=> D-Glucono-1,5-lactone 6-phosphate + NADPH + H+ (R02736, EC 1.1.1.363, 1.1.1.49). Catalysed by glucose-6-phosphate 1-dehydrogenase: THERU_06015. Alternatively: beta-D-Glucose 6-phosphate + NAD+ <=> D-Glucono-1,5-lactone 6-phosphate + NADH + H+ (R10907, EC 1.1.1.363). Catalysed by glucose-6-phosphate 1-dehydrogenase: THERU_06015.
Step 2: D-Glucono-1,5-lactone 6-phosphate => 6-Phospho-D-gluconate. D-Glucono-1,5-lactone 6-phosphate + H2O <=> 6-Phospho-D-gluconate (R02035, EC 3.1.1.31). Catalysed by 6-phosphogluconolactonase: THERU_06020.
Step 3: 6-Phospho-D-gluconate => D-Ribulose 5-phosphate. 6-Phospho-D-gluconate + NADP+ <=> D-Ribulose 5-phosphate + CO2 + NADPH + H+ (R01528, EC 1.1.1.44). Catalysed by 6-phosphogluconate dehydrogenase: THERU_06010. Alternatively: 6-Phospho-D-gluconate + NAD+ <=> D-Ribulose 5-phosphate + CO2 + NADH + H+ (R10221, EC 1.1.1.343). Catalysed by 6-phosphogluconate dehydrogenase: THERU_06010.
Step 4: D-Ribulose 5-phosphate <=> D-Xylulose 5-phosphate (R01529, EC 5.1.3.1). Catalysed by ribulose-phosphate 3-epimerase: THERU_00510.
Step 5: From the product of step 3: D-Ribulose 5-phosphate <=> D-Ribose 5-phosphate. D-Ribose 5-phosphate <=> D-Ribulose 5-phosphate (R01056, EC 5.3.1.6). Catalysed by ribose 5-phosphate isomerase B: THERU_03680.
Step 6: D-Ribose 5-phosphate + D-Xylulose 5-phosphate <=> Sedoheptulose 7-phosphate + D-Glyceraldehyde 3-phosphate. Sedoheptulose 7-phosphate + D-Glyceraldehyde 3-phosphate <=> D-Ribose 5-phosphate + D-Xylulose 5-phosphate (R01641, EC 2.2.1.1). Catalysed by transketolase: THERU_07515.
Step 7: Sedoheptulose 7-phosphate + D-Glyceraldehyde 3-phosphate <=> D-Erythrose 4-phosphate + D-Fructose 6-phosphate (R08575, EC 2.2.1.2). Catalysed by transaldolase: THERU_06930.
Step 8: D-Erythrose 4-phosphate + D-Xylulose 5-phosphate <=> D-Fructose 6-phosphate + D-Glyceraldehyde 3-phosphate. D-Fructose 6-phosphate + D-Glyceraldehyde 3-phosphate <=> D-Erythrose 4-phosphate + D-Xylulose 5-phosphate (R01067, EC 2.2.1.1). Catalysed by transketolase: THERU_07515.
Step 9: D-Fructose 6-phosphate <=> alpha-D-Glucose 6-phosphate. alpha-D-Glucose 6-phosphate <=> D-Fructose 6-phosphate (R13199, EC 5.3.1.9). Catalysed by glucose/mannose-6-phosphate isomerase: THERU_00250.
Step 10: alpha-D-Glucose 6-phosphate <=> beta-D-Glucose 6-phosphate (R02739, EC 5.3.1.9). Catalysed by glucose/mannose-6-phosphate isomerase: THERU_00250.

Glycine cleavage system (module M00621, complete in this genome):
Step 1: Glycine + Lipoylprotein <=> [Protein]-S8-aminomethyldihydrolipoyllysine + CO2 (R03425, EC 1.4.4.2). Catalysed by glycine cleavage system P protein (glycine dehydrogenase) subunit 1: THERU_02065; glycine cleavage system P protein (glycine dehydrogenase) subunit 2: THERU_07100.
Step 2: [Protein]-S8-aminomethyldihydrolipoyllysine + Tetrahydrofolate <=> Dihydrolipoylprotein + 5,10-Methylenetetrahydrofolate + Ammonia (R04125, EC 2.1.2.10). Catalysed by glycine cleavage system T protein (aminomethyltransferase): THERU_04560.
Step 3: Dihydrolipoylprotein => Lipoylprotein. Dihydrolipoylprotein + NAD+ <=> Lipoylprotein + NADH + H+ (R03815, EC 1.8.1.4). Catalysed by dihydrolipoyl dehydrogenase: THERU_00880.
Step 4: From the substrate of step 2: Glycine + Tetrahydrofolate => Ammonia + 5,10-Methylenetetrahydrofolate. Glycine + Tetrahydrofolate + NAD+ <=> 5,10-Methylenetetrahydrofolate + Ammonia + CO2 + NADH + H+ (R01221, EC 1.4.1.27). Catalysed by glycine cleavage system P protein (glycine dehydrogenase) subunit 1: THERU_02065; glycine cleavage system P protein (glycine dehydrogenase) subunit 2: THERU_07100; dihydrolipoyl dehydrogenase: THERU_00880; glycine cleavage system T protein (aminomethyltransferase): THERU_04560; glycine cleavage system H protein: THERU_00195, THERU_00210, THERU_02070, THERU_02605, THERU_07485.

Reductive citrate cycle (Arnon-Buchanan cycle) (module M00173, partly present):
Step 1: Acetyl-CoA <=> Pyruvate. 2 Reduced ferredoxin + Acetyl-CoA + CO2 + 2 H+ <=> 2 Oxidized ferredoxin + Pyruvate + CoA (R01196, EC 1.2.7.1). Catalysed by pyruvate ferredoxin oxidoreductase alpha subunit: THERU_03295, THERU_06515; pyruvate ferredoxin oxidoreductase beta subunit: THERU_03300, THERU_06520; pyruvate ferredoxin oxidoreductase gamma subunit: THERU_03305, THERU_06525.
Step 2: Pyruvate => Phosphoenolpyruvate. ATP + Pyruvate + H2O <=> AMP + Phosphoenolpyruvate + Orthophosphate (R00199, EC 2.7.9.2). Catalysed by pyruvate, water dikinase: THERU_05300.
Step 3: Phosphoenolpyruvate => Oxaloacetate. Reaction R00345. No gene is listed for this step.
  Alternative to steps 2-3: Pyruvate => Oxaloacetate. ATP + Pyruvate + HCO3- <=> ADP + Orthophosphate + Oxaloacetate (R00344, EC 6.4.1.1). Catalysed by pyruvate carboxylase subunit A: THERU_05445; pyruvate carboxylase subunit B: THERU_07945.
Step 4: Oxaloacetate <=> (S)-Malate. (S)-Malate + NAD+ <=> Oxaloacetate + NADH + H+ (R00342, EC 1.1.1.37). Catalysed by malate dehydrogenase: THERU_05285.
Step 5: (S)-Malate <=> Fumarate. (S)-Malate <=> Fumarate + H2O (R01082, EC 4.2.1.2). Catalysed by fumarate hydratase subunit alpha: THERU_07135; fumarate hydratase subunit beta: THERU_03435.
Step 6: Fumarate <=> Succinate. Succinate + NAD+ <=> Fumarate + NADH + H+ (R00402, EC 1.3.1.6). Catalysed by NADH-dependent fumarate reductase subunit A: THERU_07395; NADH-dependent fumarate reductase subunit B: THERU_04095; NADH-dependent fumarate reductase subunit C: THERU_02640; NADH-dependent fumarate reductase subunit D: THERU_02775; NADH-dependent fumarate reductase subunit E: THERU_08365.
Step 7: Succinate <=> Succinyl-CoA. ATP + Succinate + CoA <=> ADP + Orthophosphate + Succinyl-CoA (R00405, EC 6.2.1.5). Catalysed by succinyl-CoA synthetase alpha subunit: THERU_06690; succinyl-CoA synthetase beta subunit: sucC (THERU_02575).
Step 8: Succinyl-CoA <=> 2-Oxoglutarate. Reaction R01197. No gene is listed for this step.
Step 9: 2-Oxoglutarate <=> Isocitrate. Isocitrate + NADP+ <=> 2-Oxoglutarate + CO2 + NADPH + H+ (R00267, EC 1.1.1.42). Catalysed by isocitrate dehydrogenase: THERU_08440.
Step 10: Isocitrate => cis-Aconitate. Isocitrate <=> cis-Aconitate + H2O (R01900, EC 4.2.1.3). Catalysed by aconitate hydratase: THERU_05280.
Step 11: cis-Aconitate => Citrate. Citrate <=> cis-Aconitate + H2O (R01325, EC 4.2.1.3). Catalysed by aconitate hydratase: THERU_05280.
Step 12: Citrate => (3S)-Citryl-CoA. ATP + Citrate + CoA <=> ADP + Orthophosphate + (3S)-Citryl-CoA (R01322, EC 6.2.1.18). Catalysed by citryl-CoA synthetase large subunit: THERU_06630; citryl-CoA synthetase small subunit: THERU_06635.
Step 13: (3S)-Citryl-CoA => Oxaloacetate + Acetyl-CoA. (3S)-Citryl-CoA <=> Acetyl-CoA + Oxaloacetate (R00354, EC 4.1.3.34). Catalysed by citryl-CoA lyase: THERU_02245.

Reductive pentose phosphate cycle (Calvin cycle) (module M00165, partly present):
Step 1: CO2 + D-Ribulose 1,5-bisphosphate => 3-Phospho-D-glycerate. Reaction R00024. No gene is listed for this step.
Step 2: 3-Phospho-D-glycerate <=> 3-Phospho-D-glyceroyl phosphate. ATP + 3-Phospho-D-glycerate <=> ADP + 3-Phospho-D-glyceroyl phosphate (R01512, EC 2.7.2.3). Catalysed by phosphoglycerate kinase: pgk (THERU_07030).
Step 3: 3-Phospho-D-glyceroyl phosphate <=> D-Glyceraldehyde 3-phosphate. D-Glyceraldehyde 3-phosphate + Orthophosphate + NAD+ <=> 3-Phospho-D-glyceroyl phosphate + NADH + H+ (R01061, EC 1.2.1.12). Catalysed by glyceraldehyde 3-phosphate dehydrogenase (phosphorylating): gapA (THERU_02805).
Step 4: D-Glyceraldehyde 3-phosphate <=> Glycerone phosphate (R01015, EC 5.3.1.1). Catalysed by triosephosphate isomerase (TIM): tpiA (THERU_02560).
Step 5: D-Glyceraldehyde 3-phosphate + Glycerone phosphate <=> D-Fructose 1,6-bisphosphate. D-Fructose 1,6-bisphosphate <=> Glycerone phosphate + D-Glyceraldehyde 3-phosphate (R01068, EC 4.1.2.13). Catalysed by fructose 1,6-bisphosphate aldolase/phosphatase: THERU_06875; fructose-bisphosphate aldolase / 2-amino-3,7-dideoxy-D-threo-hept-6-ulosonate synthase: THERU_03185.
Step 6: D-Fructose 1,6-bisphosphate => D-Fructose 6-phosphate. D-Fructose 1,6-bisphosphate + H2O <=> D-Fructose 6-phosphate + Orthophosphate (R00762, EC 3.1.3.11). Catalysed by fructose 1,6-bisphosphate aldolase/phosphatase: THERU_06875.
Step 7: D-Fructose 6-phosphate + D-Glyceraldehyde 3-phosphate <=> D-Erythrose 4-phosphate + D-Xylulose 5-phosphate. Reaction R01067 (THERU_07515), as in step 8 of module M00004.
Step 8: D-Erythrose 4-phosphate + Glycerone phosphate => Sedoheptulose 1,7-bisphosphate. Reaction R01829. No gene is listed for this step.
Step 9: From the product of step 7: D-Erythrose 4-phosphate + D-Fructose 6-phosphate <=> Sedoheptulose 7-phosphate + D-Glyceraldehyde 3-phosphate. Reaction R08575 (THERU_06930), as in step 7 of module M00004.
Step 10: From the product of step 8: Sedoheptulose 1,7-bisphosphate => Sedoheptulose 7-phosphate. Reaction R01845. No gene is listed for this step.
Step 11: Sedoheptulose 7-phosphate + D-Glyceraldehyde 3-phosphate <=> D-Ribose 5-phosphate + D-Xylulose 5-phosphate. Reaction R01641 (THERU_07515), as in step 6 of module M00004.
Step 12: D-Ribose 5-phosphate <=> D-Ribulose 5-phosphate. Reaction R01056 (THERU_03680), as in step 5 of module M00004.
Step 13: From the product of step 11: D-Xylulose 5-phosphate <=> D-Ribulose 5-phosphate. Reaction R01529 (THERU_00510), as in step 4 of module M00004.
Step 14: D-Ribulose 5-phosphate => D-Ribulose 1,5-bisphosphate. Reaction R01523. No gene is listed for this step.

Glycolysis (Embden-Meyerhof pathway), glucose => pyruvate (module M00001, partly present):
Step 1: alpha-D-Glucose => alpha-D-Glucose 6-phosphate. Reaction R01786 or R02189 or R09085. No gene is listed for this step.
Step 2: alpha-D-Glucose 6-phosphate <=> D-Fructose 6-phosphate. Reaction R13199 (THERU_00250), as in step 9 of module M00004.
Step 3: D-Fructose 6-phosphate => D-Fructose 1,6-bisphosphate. Reaction R00756 or R05805. No gene is listed for this step.
Step 4: D-Fructose 1,6-bisphosphate <=> Glycerone phosphate + D-Glyceraldehyde 3-phosphate. Reaction R01068 (THERU_06875, THERU_03185), as in step 5 of module M00165.
Step 5: Glycerone phosphate <=> D-Glyceraldehyde 3-phosphate. Reaction R01015 (tpiA), as in step 4 of module M00165.
Step 6: D-Glyceraldehyde 3-phosphate <=> 3-Phospho-D-glyceroyl phosphate. Reaction R01061 (gapA), as in step 3 of module M00165.
Step 7: 3-Phospho-D-glyceroyl phosphate <=> 3-Phospho-D-glycerate. Reaction R01512 (pgk), as in step 2 of module M00165.
Step 8: 3-Phospho-D-glycerate <=> 2-Phospho-D-glycerate. 2-Phospho-D-glycerate <=> 3-Phospho-D-glycerate (R01518, EC 5.4.2.12). Catalysed by 2,3-bisphosphoglycerate-independent phosphoglycerate mutase: THERU_00075.
Step 9: 2-Phospho-D-glycerate <=> Phosphoenolpyruvate. 2-Phospho-D-glycerate <=> Phosphoenolpyruvate + H2O (R00658, EC 4.2.1.11). Catalysed by enolase 1/2/3: eno (THERU_05590).
Step 10: Phosphoenolpyruvate => Pyruvate. Reaction R00200. No gene is listed for this step.

Serine biosynthesis, glycerate-3P => serine (module M00020, partly present):
Step 1: 3-Phospho-D-glycerate => 3-Phosphonooxypyruvate. 3-Phospho-D-glycerate + NAD+ <=> 3-Phosphonooxypyruvate + NADH + H+ (R01513, EC 1.1.1.95). Catalysed by D-3-phosphoglycerate dehydrogenase / 2-oxoglutarate reductase: THERU_01635.
Step 2: 3-Phosphonooxypyruvate => O-Phospho-L-serine. Reaction R04173. No gene is listed for this step.
Step 3: O-Phospho-L-serine => L-Serine. O-Phospho-L-serine + H2O <=> L-Serine + Orthophosphate (R00582, EC 3.1.3.3). Catalysed by phosphoserine phosphatase: THERU_01060, THERU_06360.

Further reactions:
  Acetyl-CoA => Malonyl-CoA. ATP + Acetyl-CoA + HCO3- <=> ADP + Orthophosphate + Malonyl-CoA (R00742, EC 6.4.1.2). Catalysed by acetyl-CoA carboxylase, biotin carboxylase subunit: THERU_02815; acetyl-CoA carboxylase carboxyl transferase subunit alpha: THERU_04300; acetyl-CoA carboxylase carboxyl transferase subunit beta: THERU_07150; acetyl-CoA carboxylase biotin carboxyl carrier protein: THERU_07955.
  Glycine => L-Serine. 5,10-Methylenetetrahydrofolate + Glycine + H2O <=> Tetrahydrofolate + L-Serine (R00945, EC 2.1.2.1). Catalysed by glycine hydroxymethyltransferase: glyA (THERU_02330).
  Coenzyme M 7-mercaptoheptanoylthreonine-phosphate heterodisulfide => Coenzyme B + Coenzyme M. Coenzyme B + Coenzyme M + 2 Oxidized ferredoxin <=> Coenzyme M 7-mercaptoheptanoylthreonine-phosphate heterodisulfide + 2 Reduced ferredoxin + 2 H+ (R11931, EC 1.8.7.3). Catalysed by heterodisulfide reductase subunit A2: THERU_00175; heterodisulfide reductase subunit B2: THERU_00170, THERU_00190; heterodisulfide reductase subunit C2: THERU_00165, THERU_00185.
  Coenzyme M 7-mercaptoheptanoylthreonine-phosphate heterodisulfide => Coenzyme B + Coenzyme M. Coenzyme B + Coenzyme M + 2 Coenzyme F420 + 2 Reduced ferredoxin + 2 H+ <=> Coenzyme M 7-mercaptoheptanoylthreonine-phosphate heterodisulfide + 2 Reduced coenzyme F420 + 2 Oxidized ferredoxin (R11928, EC 1.8.98.4). Catalysed by heterodisulfide reductase subunit A2: THERU_00175; heterodisulfide reductase subunit B2: THERU_00170, THERU_00190; heterodisulfide reductase subunit C2: THERU_00165, THERU_00185.
  Coenzyme M 7-mercaptoheptanoylthreonine-phosphate heterodisulfide => Coenzyme B + Coenzyme M. Coenzyme B + Coenzyme M + 2 Reduced ferredoxin + 2 H+ <=> Coenzyme M 7-mercaptoheptanoylthreonine-phosphate heterodisulfide + 2 Oxidized ferredoxin + 2 Hydrogen (R11943, EC 1.8.98.5). Catalysed by heterodisulfide reductase subunit A2: THERU_00175; heterodisulfide reductase subunit B2: THERU_00170, THERU_00190; heterodisulfide reductase subunit C2: THERU_00165, THERU_00185.
  Coenzyme M 7-mercaptoheptanoylthreonine-phosphate heterodisulfide => Coenzyme B + Coenzyme M. Coenzyme B + Coenzyme M + 2 Reduced ferredoxin + 2 CO2 + 2 H+ <=> Coenzyme M 7-mercaptoheptanoylthreonine-phosphate heterodisulfide + 2 Oxidized ferredoxin + 2 Formate (R11944, EC 1.8.98.6). Catalysed by heterodisulfide reductase subunit A2: THERU_00175; heterodisulfide reductase subunit B2: THERU_00170, THERU_00190; heterodisulfide reductase subunit C2: THERU_00165, THERU_00185.
  Acetate => Acetyl-CoA. ATP + Acetate + CoA <=> AMP + Diphosphate + Acetyl-CoA (R00235, EC 6.2.1.1). Catalysed by acetyl-CoA synthetase: THERU_06760.
  10-Formyltetrahydrofolate => 5,10-Methenyltetrahydrofolate. 5,10-Methenyltetrahydrofolate + H2O <=> 10-Formyltetrahydrofolate + H+ (R01655, EC 3.5.4.9). Catalysed by methylenetetrahydrofolate dehydrogenase (NADP+) / methenyltetrahydrofolate cyclohydrolase: THERU_05650.
  5,10-Methenyltetrahydrofolate => 5,10-Methylenetetrahydrofolate. 5,10-Methylenetetrahydrofolate + NADP+ <=> 5,10-Methenyltetrahydrofolate + NADPH (R01220, EC 1.5.1.5). Catalysed by methylenetetrahydrofolate dehydrogenase (NADP+) / methenyltetrahydrofolate cyclohydrolase: THERU_05650.
  5,10-Methylenetetrahydrofolate => 5-Methyltetrahydrofolate. 5-Methyltetrahydrofolate + NAD+ <=> 5,10-Methylenetetrahydrofolate + NADH + H+ (R07168, EC 1.5.1.54). Catalysed by methylenetetrahydrofolate reductase (NADH): THERU_06595.
  Citrate <=> Isocitrate (R01324, EC 4.2.1.3). Catalysed by aconitate hydratase: THERU_05280.
  D-Ribose 5-phosphate <=> 5-Phospho-alpha-D-ribose 1-diphosphate. ATP + D-Ribose 5-phosphate <=> AMP + 5-Phospho-alpha-D-ribose 1-diphosphate (R01049, EC 2.7.6.1). Catalysed by ribose-phosphate pyrophosphokinase: THERU_03105.
  (Z)-But-2-ene-1,2,3-tricarboxylate <=> (2S,3R)-3-Hydroxybutane-1,2,3-tricarboxylate. (2S,3R)-3-Hydroxybutane-1,2,3-tricarboxylate <=> (Z)-But-2-ene-1,2,3-tricarboxylate + H2O (R04425, EC 4.2.1.99). Catalysed by aconitate hydratase A / 2-methylisocitrate dehydratase: THERU_05280.
  Pyruvate => Acetyl-CoA. Pyruvate + CoA + NAD+ <=> Acetyl-CoA + CO2 + NADH + H+ (R00209, EC 1.2.1.104). Catalysed by dihydrolipoyl dehydrogenase: THERU_00880.
  2-Oxoglutarate => Succinyl-CoA. 2-Oxoglutarate + CoA + NAD+ <=> Succinyl-CoA + CO2 + NADH + H+ (R08549, EC 1.2.1.105). Catalysed by dihydrolipoyl dehydrogenase: THERU_00880.
  alpha-D-Glucose 6-phosphate <=> beta-D-Fructose 6-phosphate (R02740, EC 5.3.1.9). Catalysed by glucose/mannose-6-phosphate isomerase: THERU_00250.
  Formate => CO2. Formate + NAD+ <=> H+ + CO2 + NADH (R00519, EC 1.17.1.9). Catalysed by formate dehydrogenase major subunit: THERU_02630, THERU_02635; formate dehydrogenase iron-sulfur subunit: THERU_02625; formate dehydrogenase subunit gamma: THERU_02620.

Modules complete in this genome:
  Pentose phosphate pathway (Pentose phosphate cycle) (M00004)
  PRPP biosynthesis, ribose-5P => PRPP (M00005)
  Pentose phosphate pathway, oxidative phase, glucose-6P => ribulose-5P (M00006)
  Pentose phosphate pathway, non-oxidative phase, fructose-6P => ribose-5P (M00007)
  Glycine cleavage system (M00621)
